Valine, leucine, and isoleucine metabolism in Bacillus subtilis subsp. subtilis str. 168
Subsystem of vh2_transposed_filled_constrained (YahyaFarooqi/AntiGEM), a genome-scale metabolic model of Bacillus subtilis subsp. subtilis str. 168. It holds 15 reactions and 14 genes.
The model file names no subsystems; reactions are grouped by the subsystem or pathway that their identifiers have in BiGG, VMH, KEGG or MetaCyc, so a group may be only a fragment of its pathway.

reaction | equation | compartment | EC | gene rule | PMID
ACOADH2: Acyl CoA dehydrogenase  isobutyryl CoA | 2 Isobutyryl-CoA + O2 => 2 2-Methylprop-2-enoyl-CoA + 2 H2O | cytosol | 1.3.99.2 | ydbM [BSU04520] or ldeJ [BSU18260] or fadE [BSU32820] | -
DHAD1: Dihydroxy-acid dehydratase (2,3-dihydroxy-3-methylbutanoate) | (R)-2,3-Dihydroxy-3-methylbutanoate => 3-Methyl-2-oxobutanoate + H2O | cytosol | 4.2.1.9 | ilvD [BSU21870] | -
IPPS: 2-isopropylmalate synthase | 3-Methyl-2-oxobutanoate + Acetyl-CoA + H2O => 3-Carboxy-3-hydroxy-4-methylpentanoate + CoA + H+ | cytosol | 2.3.3.13 | leuA [BSU28280] | -
IPPMIb: 2-isopropylmalate hydratase | 2-Isopropylmaleate + H2O <=> 3-Carboxy-3-hydroxy-4-methylpentanoate | cytosol | 4.2.1.33 | leuC [BSU28260] and leuD [BSU28250] | -
VALTA: Valine transaminase | 2-Oxoglutarate + L-Valine <=> 3-Methyl-2-oxobutanoate + L-Glutamate | cytosol | 2.6.1.42, 2.6.1.6 | ilvK [BSU38550] or ilvE [BSU02390] | -
ILETA: Isoleucine transaminase | 2-Oxoglutarate + L-Isoleucine <=> (S)-3-Methyl-2-oxopentanoate + L-Glutamate | cytosol | 2.6.1.42 | ilvE [BSU02390] or ilvK [BSU38550] | -
LEUTA: Leucine transaminase | 2-Oxoglutarate + L-Leucine <=> 4-Methyl-2-oxopentanoate + L-Glutamate | cytosol | 2.6.1.42, 2.6.1.6, 2.6.1.67 | ilvK [BSU38550] or ilvE [BSU02390] | -
IPMD: 3-isopropylmalate dehydrogenase | 3-Carboxy-2-hydroxy-4-methylpentanoate + NAD+ => 3-Carboxy-4-methyl-2-oxopentanoate + H+ + NADH | cytosol | 1.1.1.85 | leuB [BSU28270] | -
OMCDC: 2-Oxo-4-methyl-3-carboxypentanoate decarboxylation | 3-Carboxy-4-methyl-2-oxopentanoate + H+ => 4-Methyl-2-oxopentanoate + CO2 | cytosol | 1.1.1.85 | - | -
IPPMIa: 3-isopropylmalate dehydratase | 3-Carboxy-2-hydroxy-4-methylpentanoate <=> 2-Isopropylmaleate + H2O | cytosol | 4.2.1.33 | leuC [BSU28260] and leuD [BSU28250] | -
KARA1: Ketol-acid reductoisomerase (2,3-dihydroxy-3-methylbutanoate) | (R)-2,3-Dihydroxy-3-methylbutanoate + NADP+ <=> (S)-2-Acetolactate + H+ + NADPH | cytosol | 1.1.1.86, 1.1.1.383 | ilvC [BSU28290] | -
ACLS: Acetolactate synthase | H+ + 2 Pyruvate => (S)-2-Acetolactate + CO2 | cytosol | 2.2.1.6 | (ilvB [BSU28310] and ilvH [BSU28300]) or alsS [BSU36010] | -
ACHBS: 2-aceto-2-hydroxybutanoate synthase | 2-Oxobutanoate + H+ + Pyruvate => (S)-2-Aceto-2-hydroxybutanoate + CO2 | cytosol | 2.2.1.6 | alsS [BSU36010] or (ilvB [BSU28310] and ilvH [BSU28300]) | -
KARA2: Ketol-acid reductoisomerase (2-Acetolactate) | (S)-2-Aceto-2-hydroxybutanoate + H+ + NADPH <=> (R)-2,3-Dihydroxy-3-methylpentanoate + NADP+ | cytosol | 1.1.1.86 | ilvC [BSU28290] | -
DHAD2: Dihydroxy-acid dehydratase (2,3-dihydroxy-3-methylpentanoate) | (R)-2,3-Dihydroxy-3-methylpentanoate => (S)-3-Methyl-2-oxopentanoate + H2O | cytosol | 4.2.1.9 | ilvD [BSU21870] | -

Genes: ydbM, ldeJ, fadE, ilvD, ilvE, ilvK, leuB, leuA, leuC, leuD, ilvC, ilvB, ilvH, alsS